483.52 (emmamglass/PATHGENN): Glutathione metabolism
Organism: Neisseria cinerea
6 reactions and 6 genes.
The model file names no subsystems; reactions are grouped by the subsystem or pathway that their identifiers have in BiGG, VMH, KEGG or MetaCyc, so a group may be only a fragment of its pathway.
Identifiers like ncz:NCTC10294_00927 are KEGG genes, often of other species, which seem to stand in for this genome's matching genes.

- Cadaverine + S-Adenosylmethioninamine <=> Aminopropylcadaverine + H+ + 5-Methylthioadenosine in the cytosol. S-adenosylmethioninamine:cadaverine 3-aminopropyltransferase (EC 2.5.1.16), encoded by ncz:NCTC10294_00927.
- NADP + Isocitrate => NADPH + CO2 + 2-Oxoglutarate in the cytosol. Isocitrate Dehydrogenase (Nadp+) (EC 1.1.1.42), encoded by ncz:NCTC10294_00892.
- R-S-Cysteinylglycine + H2O <=> R-S-Alanine + Glycine in the cytosol. Cytosol Aminopeptidase (EC 3.4.11.1, 3.4.11.2, 3.4.11.23), encoded by ncz:NCTC10294_01034 or ncz:NCTC10294_01210.
- gamma-Glutamylcysteine + ATP + Glycine => ADP + Phosphate + GSH + H+ in the cytosol. Glutathione Synthase (EC 6.3.2.3), encoded by ncz:NCTC10294_01024.
- Cys-Gly + H2O <=> Glycine + L-Cysteine in the cytosol. L-cysteinylglycine dipeptidase (EC 3.4.11.1, 3.4.11.2, 3.4.11.23), encoded by ncz:NCTC10294_01034 or ncz:NCTC10294_01210.
- ATP + L-Glutamate + L-Cysteine => ADP + Phosphate + H+ + gamma-Glutamylcysteine in the cytosol. Gamma-Glutamylcysteine Synthetase (EC 6.3.2.2), encoded by ncz:NCTC10294_00671.